Purine synthesis in Acinetobacter baumannii Naval 113
Subsystem of AGORA2 Acinetobacter baumannii Naval 113, a genome-scale metabolic model of Acinetobacter baumannii Naval 113, version 2.01. It holds 12 reactions and 11 genes.

- N6-(1,2-Dicarboxyethyl)-AMP <-> AMP + Fumarate in the cytosol. adenylsuccinate lyase (EC 4.3.2.2), encoded by ACINNAV113_RS23335.
- (S)-2-[5-Amino-1-(5-phospho-D-ribosyl)imidazole-4-carboxamido]succinate <-> 5-Amino-1-(5-Phospho-D-ribosyl)imidazole-4-carboxamide + Fumarate in the cytosol. adenylosuccinate lyase (EC 4.3.2.2), encoded by ACINNAV113_RS23335.
- 10-Formyltetrahydrofolate + 5-Amino-1-(5-Phospho-D-ribosyl)imidazole-4-carboxamide <-> 5-Formamido-1-(5-phospho-D-ribosyl)imidazole-4-carboxamide + 5,6,7,8-Tetrahydrofolate in the cytosol. Phosphoribosylaminoimidazolecarboxamide Formyltransferase (EC 2.1.2.3), encoded by 903920.3.151_12.peg.
- H2O + IMP <-> 5-Formamido-1-(5-phospho-D-ribosyl)imidazole-4-carboxamide in the cytosol. IMP Cyclohydrolase (EC 2.1.2.3, 3.5.4.10), encoded by 903920.3.151_12.peg.
- L-glutamine + H2O + 5-Phospho-alpha-D-ribose 1-diphosphate -> L-glutamate + Diphosphate + 5-Phospho-beta-D-ribosylamine in the cytosol. Glutamine Phosphoribosyldiphosphate Amidotransferase (EC 2.4.2.14), encoded by 903920.3.2121.peg.
- ATP + Glycine + 5-Phospho-beta-D-ribosylamine -> ADP + N1-(5-Phospho-D-ribosyl)glycinamide + H+ + phosphate in the cytosol. phosphoribosylglycinamide synthetase (EC 6.3.4.13), encoded by 903920.3.152.peg.
- 10-Formyltetrahydrofolate + N1-(5-Phospho-D-ribosyl)glycinamide -> N2-Formyl-N1-(5-phospho-D-ribosyl)glycinamide + H+ + 5,6,7,8-Tetrahydrofolate in the cytosol. phosphoribosylglycinamide formyltransferase, irreversible (EC 2.1.2.2), encoded by 903920.3.3180_3.peg or 903920.3.498_4.peg.
- ATP + N2-Formyl-N1-(5-phospho-D-ribosyl)glycinamide + L-glutamine + H2O -> ADP + 2-(Formamido)-N1-(5-phospho-D-ribosyl)acetamidine + L-glutamate + H+ + phosphate in the cytosol. Phosphoribosylformylglycinamidine Synthase (EC 6.3.5.3), encoded by 903920.3.3158_5_6.peg or 903920.3.3158_5_6.peg.
- ATP + 2-(Formamido)-N1-(5-phospho-D-ribosyl)acetamidine -> ADP + 5-amino-1-(5-phospho-D-ribosyl)imidazole + 2 H+ + phosphate in the cytosol. phosphoribosylaminoimidazole synthase (EC 6.3.3.1), encoded by 903920.3.3179_8.peg.
- 5-amino-1-(5-phospho-D-ribosyl)imidazole + ATP + Bicarbonate -> 5-amino-1-(5-phospho-D-ribosyl)imidazole-4-carboxylate + ADP + H+ + phosphate in the cytosol. Phosphoribosylaminoimidazole carboxylase (EC 4.1.1.21), encoded by 903920.3.1760_9.peg.
- 5-amino-1-(5-phospho-D-ribosyl)imidazole-4-carboxylate + L-aspartate + ATP -> (S)-2-[5-Amino-1-(5-phospho-D-ribosyl)imidazole-4-carboxamido]succinate + ADP + H+ + phosphate in the cytosol. phosphoribosylaminoimidazolesuccinocarboxamide synthase (EC 6.3.2.6), encoded by 903920.3.2923_10.peg.
- ATP + Formate + N1-(5-Phospho-D-ribosyl)glycinamide -> ADP + N2-Formyl-N1-(5-phospho-D-ribosyl)glycinamide + H+ + phosphate in the cytosol. GAR transformylase-T (EC 2.1.2.-), encoded by ACINNAV113_RS07615.

Genes: ACINNAV113_RS23335, 903920.3.151_12.peg, 903920.3.1760_9.peg, 903920.3.3180_3.peg, 903920.3.498_4.peg, ACINNAV113_RS07615, 903920.3.2121.peg, 903920.3.152.peg, 903920.3.3179_8.peg, 903920.3.2923_10.peg, 903920.3.3158_5_6.peg